iYALi4_balanced (jdtibochab/sensitivityAnalysis): Transport, ER to Golgi
Organism: Yarrowia lipolytica CLIB122
40 reactions.

1. ceramide-2' (sphinganine:n-C24:0OH) transport
   Ceramide 2' Phytosphingosinen C240 [endoplasmic reticulum] ⇌ Ceramide 2' Phytosphingosinen C240 [Golgi apparatus]

2. ceramide-2' (sphinganine:n-C26:0OH) transport
   Ceramide 2' Phytosphingosinen C260 [endoplasmic reticulum] ⇌ Ceramide 2' Phytosphingosinen C260 [Golgi apparatus]

3. ceramide-3 (Phytosphingosine:n-C24:0OH) transport
   Ceramide 3 Phytosphingosinen C240OH [endoplasmic reticulum] ⇌ Ceramide 3 Phytosphingosinen C240OH [Golgi apparatus]

4. ceramide-3 (Phytosphingosine:n-C26:0OH) transport
   Ceramide 3 Phytosphingosinen C260OH [endoplasmic reticulum] ⇌ Ceramide 3 Phytosphingosinen C260OH [Golgi apparatus]

5. ceramide transport
   Ceramide 1 Sphinganinen C240 [Golgi apparatus] ⇌ Ceramide 1 Sphinganinen C240 [endoplasmic reticulum]

6. ceramide transport
   Ceramide 2 Phytosphingosinen C240 [Golgi apparatus] ⇌ Ceramide 2 Phytosphingosinen C240 [endoplasmic reticulum]

7. ceramide transport
   Ceramide 4 Phytosphingosinen C240 [Golgi apparatus] ⇌ Ceramide 4 Phytosphingosinen C240 [endoplasmic reticulum]

8. ceramide transport
   Ceramide 1 Sphinganinen C260 [Golgi apparatus] ⇌ Ceramide 1 Sphinganinen C260 [endoplasmic reticulum]

9. ceramide transport
   Ceramide 2 Phytosphingosinen C260 [Golgi apparatus] ⇌ Ceramide 2 Phytosphingosinen C260 [endoplasmic reticulum]

10. ceramide transport
   Ceramide 4 Phytosphingosinen C260 [Golgi apparatus] ⇌ Ceramide 4 Phytosphingosinen C260 [endoplasmic reticulum]

11. IPC transport
   Inositol phosphorylceramide ceramide 1 24C yeast specific C4800H9500N100O1100P100 [Golgi apparatus] ⇌ Inositol phosphorylceramide ceramide 1 24C yeast specific C4800H9500N100O1100P100 [endoplasmic reticulum]

12. IPC transport
   Inositol phosphorylceramide ceramide 2 24C yeast specific C4800H9500N100O1200P100 [Golgi apparatus] ⇌ Inositol phosphorylceramide ceramide 2 24C yeast specific C4800H9500N100O1200P100 [endoplasmic reticulum]

13. IPC transport
   inositol-P-ceramide B' (C24) [Golgi apparatus] ⇌ inositol-P-ceramide B' (C24) [endoplasmic reticulum]

14. IPC transport
   Inositol phosphorylceramide ceramide 3 24C yeast specific C4800H9500N100O1300P100 [Golgi apparatus] ⇌ Inositol phosphorylceramide ceramide 3 24C yeast specific C4800H9500N100O1300P100 [endoplasmic reticulum]

15. IPC transport
   inositol-P-ceramide D (C24) [Golgi apparatus] ⇌ inositol-P-ceramide D (C24) [endoplasmic reticulum]

16. IPC transport
   Inositol phosphorylceramide ceramide 1 26C yeast specific C5000H9900N100O1100P100 [Golgi apparatus] ⇌ Inositol phosphorylceramide ceramide 1 26C yeast specific C5000H9900N100O1100P100 [endoplasmic reticulum]

17. IPC transport
   Inositol phosphorylceramide ceramide 2 26C yeast specific C5000H9900N100O1200P100 [Golgi apparatus] ⇌ Inositol phosphorylceramide ceramide 2 26C yeast specific C5000H9900N100O1200P100 [endoplasmic reticulum]

18. IPC transport
   inositol-P-ceramide B' (C26) [Golgi apparatus] ⇌ inositol-P-ceramide B' (C26) [endoplasmic reticulum]

19. IPC transport
   Inositol phosphorylceramide ceramide 3 26C yeast specific C5000H9900N100O1300P100 [Golgi apparatus] ⇌ Inositol phosphorylceramide ceramide 3 26C yeast specific C5000H9900N100O1300P100 [endoplasmic reticulum]

20. IPC transport
   inositol-P-ceramide D (C26) [Golgi apparatus] ⇌ inositol-P-ceramide D (C26) [endoplasmic reticulum]

21. M(IP)2C transport
   Mannose inositol P 2 ceramide ceramide 1 24C yeast specific C6000H11500N100O2400P200 [Golgi apparatus] ⇌ Mannose inositol P 2 ceramide ceramide 1 24C yeast specific C6000H11500N100O2400P200 [endoplasmic reticulum]

22. M(IP)2C transport
   Mannose inositol P 2 ceramide ceramide 2 24C yeast specific C6000H11500N100O2500P200 [Golgi apparatus] ⇌ Mannose inositol P 2 ceramide ceramide 2 24C yeast specific C6000H11500N100O2500P200 [endoplasmic reticulum]

23. M(IP)2C transport
   inositol phosphomannosylinositol phosphoceramide B' (C24) [Golgi apparatus] ⇌ inositol phosphomannosylinositol phosphoceramide B' (C24) [endoplasmic reticulum]

24. M(IP)2C transport
   Mannose inositol P 2 ceramide ceramide 3 24C yeast specific C6000H11500N100O2600P200 [Golgi apparatus] ⇌ Mannose inositol P 2 ceramide ceramide 3 24C yeast specific C6000H11500N100O2600P200 [endoplasmic reticulum]

25. M(IP)2C transport
   inositol phosphomannosylinositol phosphoceramide D (C24) [Golgi apparatus] ⇌ inositol phosphomannosylinositol phosphoceramide D (C24) [endoplasmic reticulum]

26. M(IP)2C transport
   Mannose inositol P 2 ceramide ceramide 1 26C yeast specific C6200H11900N100O2400P200 [Golgi apparatus] ⇌ Mannose inositol P 2 ceramide ceramide 1 26C yeast specific C6200H11900N100O2400P200 [endoplasmic reticulum]

27. M(IP)2C transport
   Mannose inositol P 2 ceramide ceramide 2 26C yeast specific C6200H11900N100O2500P200 [Golgi apparatus] ⇌ Mannose inositol P 2 ceramide ceramide 2 26C yeast specific C6200H11900N100O2500P200 [endoplasmic reticulum]

28. M(IP)2C transport
   inositol phosphomannosylinositol phosphoceramide B' (C26) [Golgi apparatus] ⇌ inositol phosphomannosylinositol phosphoceramide B' (C26) [endoplasmic reticulum]

29. M(IP)2C transport
   Mannose inositol P 2 ceramide ceramide 3 26C yeast specific C6200H11900N100O2600P200 [Golgi apparatus] ⇌ Mannose inositol P 2 ceramide ceramide 3 26C yeast specific C6200H11900N100O2600P200 [endoplasmic reticulum]

30. M(IP)2C transport
   inositol phosphomannosylinositol phosphoceramide D (C26) [Golgi apparatus] ⇌ inositol phosphomannosylinositol phosphoceramide D (C26) [endoplasmic reticulum]

31. MIPC transport
   Mannose inositol phosphorylceramide ceramide 1 24C yeast specific C5400H10500N100O1600P100 [Golgi apparatus] ⇌ Mannose inositol phosphorylceramide ceramide 1 24C yeast specific C5400H10500N100O1600P100 [endoplasmic reticulum]

32. MIPC transport
   Mannose inositol phosphorylceramide ceramide 2 24C yeast specific C5400H10500N100O1700P100 [Golgi apparatus] ⇌ Mannose inositol phosphorylceramide ceramide 2 24C yeast specific C5400H10500N100O1700P100 [endoplasmic reticulum]

33. MIPC transport
   mannosylinositol phosphorylceramide B' (C24) [Golgi apparatus] ⇌ mannosylinositol phosphorylceramide B' (C24) [endoplasmic reticulum]

34. MIPC transport
   Mannose inositol phosphorylceramide ceramide 3 24C yeast specific C5400H10500N100O1800P100 [Golgi apparatus] ⇌ Mannose inositol phosphorylceramide ceramide 3 24C yeast specific C5400H10500N100O1800P100 [endoplasmic reticulum]

35. MIPC transport
   mannosylinositol phosphorylceramide D (C24) [Golgi apparatus] ⇌ mannosylinositol phosphorylceramide D (C24) [endoplasmic reticulum]

36. MIPC transport
   Mannose inositol phosphorylceramide ceramide 1 26C yeast specific C5600H10900N100O1600P100 [Golgi apparatus] ⇌ Mannose inositol phosphorylceramide ceramide 1 26C yeast specific C5600H10900N100O1600P100 [endoplasmic reticulum]

37. MIPC transport
   Mannose inositol phosphorylceramide ceramide 2 26C yeast specific C5600H10900N100O1700P100 [Golgi apparatus] ⇌ Mannose inositol phosphorylceramide ceramide 2 26C yeast specific C5600H10900N100O1700P100 [endoplasmic reticulum]

38. MIPC transport
   mannosylinositol phosphorylceramide B' (C26) [Golgi apparatus] ⇌ mannosylinositol phosphorylceramide B' (C26) [endoplasmic reticulum]

39. MIPC transport
   Mannose inositol phosphorylceramide ceramide 3 26C C5600H10900N100O1800P100 [Golgi apparatus] ⇌ Mannose inositol phosphorylceramide ceramide 3 26C C5600H10900N100O1800P100 [endoplasmic reticulum]

40. MIPC transport
   mannosylinositol phosphorylceramide D (C26) [Golgi apparatus] ⇌ mannosylinositol phosphorylceramide D (C26) [endoplasmic reticulum]